A KEGG organism pathway
Organism: Campylobacter jejuni subsp. jejuni PT14 (Prokaryotes > Bacteria > Campylobacterota > Campylobacter)
Projected from a reference pathway through KEGG orthologs, so not all of it need apply to this organism.

## Reaction sequence 1
(1) Phosphatidate => CDP-diacylglycerol. CTP + Phosphatidate <=> Diphosphate + CDP-diacylglycerol (R01799, EC 2.7.7.41). Catalysed by phosphatidate cytidylyltransferase: A911_06545.
(2) CDP-diacylglycerol => Phosphatidylserine. CDP-diacylglycerol + L-Serine <=> CMP + Phosphatidylserine (R01800, EC 2.7.8.8). Catalysed by CDP-diacylglycerol---serine O-phosphatidyltransferase: A911_05395.
(3) Phosphatidylserine => Phosphatidylethanolamine. Phosphatidylserine <=> Phosphatidylethanolamine + CO2 (R02055, EC 4.1.1.65). Catalysed by phosphatidylserine decarboxylase: A911_04110, A911_05400.

## Further reactions
  1,2-Diacyl-sn-glycerol => Phosphatidate. ATP + 1,2-Diacyl-sn-glycerol <=> ADP + Phosphatidate (R02240, EC 2.7.1.107). Catalysed by diacylglycerol kinase (ATP): A911_01240.
  Phosphatidylcholine => 1-Acyl-sn-glycero-3-phosphocholine. Phosphatidylcholine + H2O <=> 1-Acyl-sn-glycero-3-phosphocholine + Fatty acid (R01315, EC 3.1.1.4). Catalysed by phospholipase A1/A2: A911_06565.
  Phosphatidylcholine => 2-Acyl-sn-glycero-3-phosphocholine. Phosphatidylcholine + H2O <=> 2-Acyl-sn-glycero-3-phosphocholine + Fatty acid (R01316, EC 3.1.1.32). Catalysed by phospholipase A1/A2: A911_06565.
  sn-Glycerol 3-phosphate <=> Glycerone phosphate. sn-Glycerol 3-phosphate + NAD+ <=> Glycerone phosphate + NADH + H+ (R00842, EC 1.1.1.94). Catalysed by glycerol-3-phosphate dehydrogenase (NAD(P)+): gpsA (A911_05800).
  1-Acyl-sn-glycerol 3-phosphate => Phosphatidate. Phosphatidate + CoA <=> 1-Acyl-sn-glycerol 3-phosphate + Acyl-CoA (R02241, EC 2.3.1.51). Catalysed by 1-acyl-sn-glycerol-3-phosphate acyltransferase: A911_02520.
  sn-Glycerol 3-phosphate <=> Glycerone phosphate. sn-Glycerol 3-phosphate + NADP+ <=> Glycerone phosphate + NADPH + H+ (R00844, EC 1.1.1.94). Catalysed by glycerol-3-phosphate dehydrogenase (NAD(P)+): gpsA.
  sn-Glycerol 3-phosphate => 1-Acyl-sn-glycerol 3-phosphate. Acyl phosphate + sn-Glycerol 3-phosphate <=> 1-Acyl-sn-glycerol 3-phosphate + Orthophosphate (R12241, EC 2.3.1.275). Catalysed by acyl phosphate:glycerol-3-phosphate acyltransferase: A911_01730.
  Phosphatidylserine => 2-Acyl-sn-glycero-3-phosphoserine. Phosphatidylserine + H2O <=> 2-Acyl-sn-glycero-3-phosphoserine + Fatty acid (R04034, EC 3.1.1.32). Catalysed by phospholipase A1/A2: A911_06565.
  Phosphatidylethanolamine => 1-Acyl-sn-glycero-3-phosphoethanolamine. Phosphatidylethanolamine + H2O <=> 1-Acyl-sn-glycero-3-phosphoethanolamine + Fatty acid (R02053, EC 3.1.1.4). Catalysed by phospholipase A1/A2: A911_06565.
  Phosphatidylethanolamine => 2-Acyl-sn-glycero-3-phosphoethanolamine. Phosphatidylethanolamine + H2O <=> 2-Acyl-sn-glycero-3-phosphoethanolamine + Fatty acid (R02054, EC 3.1.1.32). Catalysed by phospholipase A1/A2: A911_06565.
  2-Acyl-sn-glycero-3-phosphoethanolamine => Phosphatidylethanolamine. Acyl-[acyl-carrier protein] + 2-Acyl-sn-glycero-3-phosphoethanolamine <=> Acyl-carrier protein + Phosphatidylethanolamine (R04864, EC 2.3.1.40). Catalysed by acyl-[acyl-carrier-protein]-phospholipid O-acyltransferase / long-chain-fatty-acid--[acyl-carrier-protein] ligase: A911_04535.
  CDP-diacylglycerol => Phosphatidylglycerophosphate. CDP-diacylglycerol + sn-Glycerol 3-phosphate <=> CMP + Phosphatidylglycerophosphate (R01801, EC 2.7.8.5). Catalysed by CDP-diacylglycerol---glycerol-3-phosphate 3-phosphatidyltransferase: A911_05160.
  Phosphatidylglycerophosphate => Phosphatidylglycerol. Phosphatidylglycerophosphate + H2O <=> Phosphatidylglycerol + Orthophosphate (R02029, EC 3.1.3.27). Catalysed by phosphatidylglycerophosphatase A: A911_07750.

## Compounds on the reference map, across all species
Acyl-CoA; L-Serine; Acetaldehyde; sn-Glycerol 3-phosphate; Glycerone phosphate; Choline; Phosphatidylcholine; Ethanolamine; CDP-diacylglycerol; CDP-choline; Phosphatidylglycerol; Ethanolamine phosphate; Phosphatidylethanolamine; Phosphatidate; CDP-glycerol; CDP-ethanolamine; Choline phosphate; sn-Glycerol 1-phosphate; 1,2-Diacyl-sn-glycerol; sn-Glycero-3-phosphocholine; 1-Acyl-sn-glycerol 3-phosphate; 1-Phosphatidyl-D-myo-inositol; N-Methylethanolamine phosphate; sn-Glycero-3-phosphoethanolamine; Phosphatidyl-N-methylethanolamine; Acetylcholine; Phosphatidylserine; Acylglycerone phosphate; 1-Acylglycerophosphoinositol; L-Serine-phosphoethanolamine; Phosphatidylglycerophosphate; 2-Acyl-sn-glycerol 3-phosphate; 1-Acyl-sn-glycero-3-phosphocholine; 2-Acyl-sn-glycero-3-phosphocholine; Phosphatidyl-N-dimethylethanolamine; 1-Acyl-sn-glycero-3-phosphoethanolamine; 3-(O-Geranylgeranyl)-sn-glycerol 1-phosphate; 2,3-Bis-(O-geranylgeranyl)-sn-glycerol 1-phosphate; 2-Acyl-sn-glycero-3-phosphoethanolamine; 2-Acyl-sn-glycero-3-phosphoserine; Aminoacyl-phosphatidylglycerol; Cardiolipin; Triethanolamine; Diethanolamine; Phosphodimethylethanolamine; CDP-2,3-bis-(O-geranylgeranyl)-sn-glycerol; 1-Acyl-sn-glycero-3-phosphoserine; 1-Acyl-sn-glycero-3-phosphoglycerol; Monolysocardiolipin; Diacylglycerylhomoserine; Diacylglyceryl-N,N,N-trimethylhomoserine; 2,3-Bis-(O-geranylgeranyl)-sn-glycero-1-phospho-L-serine; 2,3-Bis-(O-phytanyl)-sn-glycerol 1-phosphate; Heptaprenylglyceryl phosphate; Heptaprenylglycerol; Diacetylheptaprenylglycerol

This pathway is Glycerophospholipid metabolism - Campylobacter jejuni subsp. jejuni PT14.
KEGG pathway cjp00564
Class: Metabolism > Lipid metabolism

## Modules complete in this genome
  Phosphatidylethanolamine (PE) biosynthesis, PA => PS => PE (M00093)

## Related pathways
  Glycolysis / Gluconeogenesis; Glycine, serine and threonine metabolism; Glycerolipid metabolism; Inositol phosphate metabolism; Ether lipid metabolism; Pyruvate metabolism
